Methane metabolism in Parabacteroides johnsonii
Subsystem of Parabacteroides_johnsonii (ChildrenGutMicrobialGEMs), a genome-scale metabolic model of Parabacteroides johnsonii. It holds 3 reactions.

- D-fructose-1,6-bisphosphate ⇌ Glycerone-phosphate + Glyceraldehyde3-phosphate in the cyrosol. D-Fructose-1,6-bisphosphate D-glyceraldehyde-3-phosphate-lyase (EC 4.1.2.13), no gene assigned.
- ATP + D-fructose-6-phosphate ⇌ ADP + D-fructose-1,6-bisphosphate in the cyrosol. ATP:D-fructose-6-phosphate 1-phosphotransferase (EC 2.7.1.11), no gene assigned.
- H2O + D-fructose-1,6-bisphosphate → H+ + Phosphate + D-fructose-6-phosphate in the cyrosol. D-Fructose-1,6-bisphosphate 1-phosphohydrolase (EC 3.1.3.11), no gene assigned.